RNA polymerase - Enterococcus faecium DO
KEGG pathway efu03020
Organism: Enterococcus faecium DO (Prokaryotes > Bacteria > Bacilli > Enterococcus)
Projected from a reference pathway through KEGG orthologs, so not all of it need apply to this organism.
Class: Genetic Information Processing > Transcription

Genes
rpoB (HMPREF0351_12666): DNA-directed RNA polymerase subunit beta [K03043; EC 2.7.7.6]
rpoC (HMPREF0351_12665): DNA-directed RNA polymerase subunit beta prime [K03046; EC 2.7.7.6]
rpoA (HMPREF0351_10083): DNA-directed RNA polymerase subunit alpha [K03040; EC 2.7.7.6]
rpoZ (HMPREF0351_12571): DNA-directed RNA polymerase subunit omega [K03060; EC 2.7.7.6]
rpoE2 (HMPREF0351_12075): DNA-directed RNA polymerase subunit delta [K03048]
